A KEGG organism pathway
Organism: Desulfotalea psychrophila (Prokaryotes > Bacteria > Thermodesulfobacteriota > Desulfotalea) (part 6 of 6)
Genes are placed on KEGG's reference pathway by orthology. The organism may not use every step.

## Further reactions
- 2-Polyprenyl-6-methoxy-1,4-benzoquinone <=> 2-Polyprenyl-3-methyl-6-methoxy-1,4-benzoquinone. 2-Polyprenyl-6-methoxy-1,4-benzoquinone + S-Adenosyl-L-methionine <=> 2-Polyprenyl-3-methyl-6-methoxy-1,4-benzoquinone + S-Adenosyl-L-homocysteine (R08774). Catalysed by demethylmenaquinone methyltransferase / 2-methoxy-6-polyprenyl-1,4-benzoquinol methylase: DP1332.
- Links Ubiquinol and Ubiquinone. 2 Ubiquinol + Oxygen + 4 H+ <=> 2 Ubiquinone + 2 H2O + 4 H+ (R11325, EC 7.1.1.7). Catalysed by cytochrome bd ubiquinol oxidase subunit I: DP0926; cytochrome bd ubiquinol oxidase subunit II: DP0925.
- meso-2,6-Diaminoheptanedioate <=> UDP-N-acetylmuramoyl-L-alanyl-gamma-D-glutamyl-meso-2,6-diaminopimelate. ATP + UDP-N-acetylmuramoyl-L-alanyl-D-glutamate + meso-2,6-Diaminoheptanedioate <=> ADP + Orthophosphate + UDP-N-acetylmuramoyl-L-alanyl-gamma-D-glutamyl-meso-2,6-diaminopimelate (R02788, EC 6.3.2.13). Catalysed by MurE/MurF fusion protein: DP2901.
- UDP-N-acetylmuramoyl-L-alanyl-gamma-D-glutamyl-meso-2,6-diaminopimelate <=> UDP-N-acetylmuramoyl-L-alanyl-D-glutamyl-6-carboxy-L-lysyl-D-alanyl-D-alanine. ATP + UDP-N-acetylmuramoyl-L-alanyl-gamma-D-glutamyl-meso-2,6-diaminopimelate + D-Alanyl-D-alanine <=> ADP + Orthophosphate + UDP-N-acetylmuramoyl-L-alanyl-D-glutamyl-6-carboxy-L-lysyl-D-alanyl-D-alanine (R04617, EC 6.3.2.10). Catalysed by MurE/MurF fusion protein: DP2901.
- UDP-N-acetylmuramoyl-L-alanyl-D-glutamyl-6-carboxy-L-lysyl-D-alanyl-D-alanine <=> Undecaprenyl-diphospho-N-acetylmuramoyl-L-alanyl-D-glutamyl-meso-2,6-diaminopimeloyl-D-alanyl-D-alanine. UDP-N-acetylmuramoyl-L-alanyl-D-glutamyl-6-carboxy-L-lysyl-D-alanyl-D-alanine + di-trans,poly-cis-Undecaprenyl phosphate <=> UMP + Undecaprenyl-diphospho-N-acetylmuramoyl-L-alanyl-D-glutamyl-meso-2,6-diaminopimeloyl-D-alanyl-D-alanine (R05630, EC 2.7.8.13). Catalysed by phospho-N-acetylmuramoyl-pentapeptide-transferase: DP2900.
- Undecaprenyl-diphospho-N-acetylmuramoyl-L-alanyl-D-glutamyl-meso-2,6-diaminopimeloyl-D-alanyl-D-alanine <=> Undecaprenyl-diphospho-N-acetylmuramoyl-(N-acetylglucosamine)-L-alanyl-D-glutamyl-meso-2,6-diaminopimeloyl-D-alanyl-D-alanine. Undecaprenyl-diphospho-N-acetylmuramoyl-L-alanyl-D-glutamyl-meso-2,6-diaminopimeloyl-D-alanyl-D-alanine + UDP-N-acetyl-alpha-D-glucosamine <=> Undecaprenyl-diphospho-N-acetylmuramoyl-(N-acetylglucosamine)-L-alanyl-D-glutamyl-meso-2,6-diaminopimeloyl-D-alanyl-D-alanine + UDP (R05032, EC 2.4.1.227). Catalysed by UDP-N-acetylglucosamine--N-acetylmuramyl-(pentapeptide) pyrophosphoryl-undecaprenol N-acetylglucosamine transferase: DP2898.
- Cellobiose <=> D-Glucose. Cellobiose + H2O <=> 2 D-Glucose (R00306, EC 3.2.1.21). Catalysed by beta-glucosidase: DP2448.
- Cellodextrin <=> Cellobiose. Cellodextrin + (n-2) H2O <=> (n-2) D-Glucose + Cellobiose (R02887, EC 3.2.1.21). Catalysed by beta-glucosidase: DP2448.
- beta-D-Glucoside <=> D-Glucose. beta-D-Glucoside + H2O <=> D-Glucose + ROH (R03527, EC 3.2.1.21). Catalysed by beta-glucosidase: DP2448.
- Indolepyruvate <=> Indole-3-acetaldehyde. Indolepyruvate <=> Indole-3-acetaldehyde + CO2 (R01974, EC 4.1.1.74). Catalysed by indolepyruvate decarboxylase: DP2330.
- 3-Hydroxyanthranilate <=> Cinnavalininate. 2 3-Hydroxyanthranilate + 4 Oxygen <=> Cinnavalininate + 2 Superoxide + 2 Hydrogen peroxide + 2 H+ (R02670, EC 1.11.1.6). Catalysed by catalase: DP3003.
- Nicotinate D-ribonucleotide <=> Nicotinate D-ribonucleoside. Nicotinate D-ribonucleotide + H2O <=> Nicotinate D-ribonucleoside + Orthophosphate (R03346, EC 3.1.3.5). Catalysed by 5'-nucleotidase: DP1354.
- NAD+ <=> NADP+. ATP + NAD+ <=> ADP + NADP+ (R00104, EC 2.7.1.23). Catalysed by NAD+ kinase: DP2234.
- NAD+ <=> Nicotinamide. NAD+ + Histone N6-acetyl-L-lysine + H2O <=> Nicotinamide + Histone-L-lysine + O-Acetyl-ADP-ribose + H+ (R10633, EC 2.3.1.286). Catalysed by NAD-dependent protein deacetylase/lipoamidase: DP3103.
- NAD+ <=> Nicotinamide. NAD+ + Protein N6-acetyl-L-lysine + H2O <=> Nicotinamide + Protein lysine + O-Acetyl-ADP-ribose + H+ (R10634, EC 2.3.1.286). Catalysed by NAD-dependent protein deacetylase/lipoamidase: DP3103.
- dGDP <=> dGTP. dGTP + Pyruvate <=> dGDP + Phosphoenolpyruvate (R01858, EC 2.7.1.40). Catalysed by pyruvate kinase: DP3116.
- dGDP <=> dGMP. ATP + dGMP <=> ADP + dGDP (R02090, EC 2.7.4.8). Catalysed by guanylate kinase: DP2860.
- L-Alanine <=> Pyruvate. L-Alanine + NAD+ + H2O <=> Pyruvate + Ammonia + NADH + H+ (R00396, EC 1.4.1.1). Catalysed by alanine dehydrogenase: DP0540, DP0544, DP1432.
- L-Alanine <=> D-Alanine (R00401, EC 5.1.1.1). Catalysed by alanine racemase: DP2753.
- Formate <=> CO2. Formate + NAD+ <=> H+ + CO2 + NADH (R00519, EC 1.17.1.9). Catalysed by formate dehydrogenase major subunit: DP1769, DP2986; formate dehydrogenase iron-sulfur subunit: DP1768, DP2987; formate dehydrogenase subunit gamma: DP1767, DP2988.
- L-Arginine <=> D-Arginine (R00567, EC 5.1.1.10). Catalysed by amino-acid racemase: DP1920.
- Indole <=> L-Tryptophan. L-Serine + Indole <=> L-Tryptophan + H2O (R00674, EC 4.2.1.20). Catalysed by tryptophan synthase alpha chain: DP1630; tryptophan synthase beta chain: DP1631, DP2949.
- O-Phospho-L-serine <=> L-Cysteine. O-Phospho-L-serine + Hydrogen sulfide <=> L-Cysteine + Orthophosphate (R07274, EC 2.5.1.47). Catalysed by cysteine synthase: DP1240.
- Thiamine <=> 5-(2-Hydroxyethyl)-4-methylthiazole + 4-Amino-5-hydroxymethyl-2-methylpyrimidine. Thiamine + H2O <=> 4-Amino-5-hydroxymethyl-2-methylpyrimidine + 5-(2-Hydroxyethyl)-4-methylthiazole + H+ (R02133, EC 3.5.99.2). Catalysed by thiaminase (transcriptional activator TenA): DP2367, DP2510.
- 4-Amino-5-aminomethyl-2-methylpyrimidine <=> 4-Amino-5-hydroxymethyl-2-methylpyrimidine. 4-Amino-5-aminomethyl-2-methylpyrimidine + H2O <=> 4-Amino-5-hydroxymethyl-2-methylpyrimidine + Ammonia (R09993, EC 3.5.99.2). Catalysed by thiaminase (transcriptional activator TenA): DP2367, DP2510.
- dTTP <=> dTMP. dTTP + H2O <=> dTMP + Diphosphate (R11323, EC 3.6.1.-). Catalysed by nucleoside triphosphate pyrophosphatase: DP1711.
- Thymidine <=> dTMP. dTMP + H2O <=> Thymidine + Orthophosphate (R01569, EC 3.1.3.5). Catalysed by 5'-nucleotidase: DP1354.
- 7,8-Diaminononanoate <=> 8-Amino-7-(carboxyamino)nonanoate. 7,8-Diaminononanoate + CO2 <=> 8-Amino-7-(carboxyamino)nonanoate (R12933, EC 6.3.3.3). Catalysed by dethiobiotin synthetase: DP2544.
- Biotin <=> Biotinyl-5'-AMP. ATP + Biotin <=> Diphosphate + Biotinyl-5'-AMP (R01074, EC 6.3.4.15). Catalysed by BirA family transcriptional regulator, biotin operon repressor / biotin---[acetyl-CoA-carboxylase] ligase: DP0800, DP3086.
- Biotinyl-5'-AMP <=> Holo-[carboxylase]. Biotinyl-5'-AMP + Apo-[carboxylase] <=> AMP + Holo-[carboxylase] (R05145, EC 6.3.4.15). Catalysed by BirA family transcriptional regulator, biotin operon repressor / biotin---[acetyl-CoA-carboxylase] ligase: DP0800, DP3086.
- HCO3- <=> CO2. HCO3- + H+ <=> CO2 + H2O (R10092, EC 4.2.1.1). Catalysed by carbonic anhydrase: DP0850, DP0937.
- Naringenin <=> Naringenin 7-O-beta-D-glucoside. Naringenin 7-O-beta-D-glucoside + H2O <=> Naringenin + beta-D-Glucose (R13081, EC 3.2.1.21). Catalysed by beta-glucosidase: DP2448.
- (S)-4-Hydroxymandelonitrile <=> Dhurrin. Dhurrin + H2O <=> (S)-4-Hydroxymandelonitrile + beta-D-Glucose (R10035, EC 3.2.1.21). Catalysed by beta-glucosidase: DP2448.
- Methylamine <=> N-Methyl-L-glutamate. Methylamine + L-Glutamate <=> Ammonia + N-Methyl-L-glutamate (R01586, EC 2.1.1.21). Catalysed by methylamine---glutamate N-methyltransferase subunit C: DP0505.
- Molybdoenzyme molybdenum cofactor <=> Guanylyl molybdenum cofactor. Molybdoenzyme molybdenum cofactor + GTP <=> Guanylyl molybdenum cofactor + Diphosphate (R11581, EC 2.7.7.77). Catalysed by molybdenum cofactor guanylyltransferase: DP2842.
- Molybdoenzyme molybdenum cofactor <=> Cytidylyl molybdenum cofactor. Molybdoenzyme molybdenum cofactor + CTP <=> Cytidylyl molybdenum cofactor + Diphosphate (R11582, EC 2.7.7.76). Catalysed by molybdenum cofactor cytidylyltransferase: DP1723, DP3064.
- 5-Oxoproline <=> L-Glutamate. ATP + 5-Oxoproline + 2 H2O <=> ADP + Orthophosphate + L-Glutamate (R00251, EC 3.5.2.9). Catalysed by 5-oxoprolinase (ATP-hydrolysing) subunit A: DP1372.
- Propanoate <=> Propanoyl-CoA. ATP + Propanoate + CoA <=> ADP + Orthophosphate + Propanoyl-CoA (R00920, EC 6.2.1.13). Catalysed by acetate---CoA ligase (ADP-forming): DP0658.
- Propanoate <=> Propanoyl-CoA. ATP + Propanoate + CoA <=> AMP + Diphosphate + Propanoyl-CoA (R00925, EC 6.2.1.1). Catalysed by acetyl-CoA synthetase: acs, DP2097, DPPB37.
- Propanoate <=> Propanoyl phosphate. ATP + Propanoate <=> ADP + Propanoyl phosphate (R01353, EC 2.7.2.1). Catalysed by acetate kinase: DP0559.
- D-Tagatose 6-phosphate <=> D-Tagatose 1,6-bisphosphate. D-Tagatose 6-phosphate + ATP <=> D-Tagatose 1,6-bisphosphate + ADP (R03236, EC 2.7.1.11). Catalysed by ATP-dependent phosphofructokinase / diphosphate-dependent phosphofructokinase: DP1909.
- 3,4-Dihydroxymandelaldehyde <=> 3,4-Dihydroxyphenylethyleneglycol. 3,4-Dihydroxyphenylethyleneglycol + NAD+ <=> 3,4-Dihydroxymandelaldehyde + NADH + H+ (R04880, EC 1.1.1.1). Catalysed by alcohol dehydrogenase: DP0955; alcohol dehydrogenase: DP0950, DP0951, DP0952.
- Creatinine <=> N-Methylhydantoin. Creatinine + H2O <=> N-Methylhydantoin + Ammonia (R02922, EC 3.5.4.21). Catalysed by cytosine/creatinine deaminase: DP2354.
- L-Glutamate 5-semialdehyde <=> L-Glutamate. L-Glutamate 5-semialdehyde + NAD+ + H2O <=> L-Glutamate + NADH + H+ (R00245, EC 1.2.1.88). Catalysed by 1-pyrroline-5-carboxylate dehydrogenase: DP2491.
- 3'-Phosphoadenylyl sulfate <=> Adenylyl sulfate. 3'-Phosphoadenylyl sulfate + H2O <=> Adenylyl sulfate + Orthophosphate (R00508, EC 3.1.3.7). Catalysed by bifunctional oligoribonuclease and PAP phosphatase NrnA: DP2611.
- sn-Glycerol 3-phosphate <=> Glycerone phosphate. sn-Glycerol 3-phosphate + NAD+ <=> Glycerone phosphate + NADH + H+ (R00842, EC 1.1.1.94). Catalysed by glycerol-3-phosphate dehydrogenase (NAD(P)+): DP0651.
- sn-Glycerol 3-phosphate <=> Glycerone phosphate. sn-Glycerol 3-phosphate + NADP+ <=> Glycerone phosphate + NADPH + H+ (R00844, EC 1.1.1.94). Catalysed by glycerol-3-phosphate dehydrogenase (NAD(P)+): DP0651.
- sn-Glycerol 3-phosphate <=> 1-Acyl-sn-glycerol 3-phosphate. Acyl phosphate + sn-Glycerol 3-phosphate <=> 1-Acyl-sn-glycerol 3-phosphate + Orthophosphate (R12241, EC 2.3.1.275). Catalysed by acyl phosphate:glycerol-3-phosphate acyltransferase: DP0538.
- 1,2-Diacyl-sn-glycerol <=> Phosphatidate. ATP + 1,2-Diacyl-sn-glycerol <=> ADP + Phosphatidate (R02240, EC 2.7.1.107). Catalysed by diacylglycerol kinase (ATP): DP1070.
- Taurocholate <=> Cholic acid. Taurocholate + H2O <=> Cholic acid + Taurine (R02797, EC 3.5.1.24). Catalysed by choloylglycine hydrolase: DP1182.
- Glycocholate <=> Cholic acid. Glycocholate + H2O <=> Cholic acid + Glycine (R05835, EC 3.5.1.24). Catalysed by choloylglycine hydrolase: DP1182.
- CDP-diacylglycerol <=> Phosphatidylglycerophosphate. CDP-diacylglycerol + sn-Glycerol 3-phosphate <=> CMP + Phosphatidylglycerophosphate (R01801, EC 2.7.8.5). Catalysed by CDP-diacylglycerol---glycerol-3-phosphate 3-phosphatidyltransferase: DP0426.
- Phosphatidylglycerophosphate <=> Phosphatidylglycerol. Phosphatidylglycerophosphate + H2O <=> Phosphatidylglycerol + Orthophosphate (R02029, EC 3.1.3.27). Catalysed by phosphatidylglycerophosphatase A: DP0749.
- Cardiolipin <=> Phosphatidylglycerol. 2 Phosphatidylglycerol <=> Cardiolipin + Glycerol (R07390, EC 2.7.8.-). Catalysed by cardiolipin synthase A/B: DP2742.
- D-Glucose 6-phosphate <=> D-Glucose. ATP + D-Glucose <=> ADP + D-Glucose 6-phosphate (R00299, EC 2.7.1.2). Catalysed by glucokinase: DP1060.
- D-Glucose 6-phosphate <=> D-Fructose 6-phosphate (R00771, EC 5.3.1.9). Catalysed by glucose-6-phosphate isomerase: DP0796.
- Cys-Gly <=> Glycine + L-Cysteine. Cys-Gly + H2O <=> L-Cysteine + Glycine (R00899, EC 3.4.11.1, 3.4.11.2). Catalysed by leucyl aminopeptidase: DP2604; aminopeptidase N: DP2164.
- R-S-Cysteinylglycine <=> S-Substituted L-cysteine. R-S-Cysteinylglycine + H2O <=> S-Substituted L-cysteine + Glycine (R04951, EC 3.4.11.1, 3.4.11.2). Catalysed by leucyl aminopeptidase: DP2604; aminopeptidase N: DP2164.
- Glutathione disulfide <=> Glutathione. Hydrogen peroxide + 2 Glutathione <=> Glutathione disulfide + 2 H2O (R00274, EC 1.11.1.9). Catalysed by glutathione peroxidase: DP0532.
- Nitroalkane <=> Nitrite. Ethylnitronate + Oxygen + Reduced FMN <=> Acetaldehyde + Nitrite + FMN + H2O (R00025, EC 1.13.12.16). Catalysed by nitronate monooxygenase: DP0572.
- Peptide <=> L-Proline. Peptide + H2O <=> L-Proline + Peptide (R00135, EC 3.4.11.5). Catalysed by proline iminopeptidase: DP1408.
- Trithionate <=> HSO3-. Trithionate + HO- + NAD+ + 2 H2O <=> 3 HSO3- + NADH + H+ (R00295, EC 1.8.1.22). Catalysed by dissimilatory sulfite reductase alpha subunit: DP0797; dissimilatory sulfite reductase beta subunit: DP0798.
- L-Asparagine <=> L-Aspartate. L-Asparagine + H2O <=> L-Aspartate + Ammonia (R00485, EC 3.5.1.1). Catalysed by L-asparaginase: DP0994.
- L-Asparagine <=> L-Aspartate. ATP + L-Aspartate + L-Glutamine + H2O <=> AMP + Diphosphate + L-Asparagine + L-Glutamate (R00578, EC 6.3.5.4). Catalysed by asparagine synthase (glutamine-hydrolysing): DP0033.
- ITP <=> IMP. ITP + H2O <=> IMP + Diphosphate (R00720, EC 3.6.1.66). Catalysed by XTP/dITP diphosphohydrolase: DP0707.
- ITP <=> IDP. ATP + IDP <=> ADP + ITP (R00722, EC 2.7.4.6). Catalysed by nucleoside-diphosphate kinase: DP1948.
- Ethanol <=> Acetaldehyde. Ethanol + NAD+ <=> Acetaldehyde + NADH + H+ (R00754, EC 1.1.1.1). Catalysed by alcohol dehydrogenase: DP0955; alcohol dehydrogenase: DP0950, DP0951, DP0952.
- O-Acetyl-L-homoserine <=> L-Homocysteine. O-Acetyl-L-homoserine + Hydrogen sulfide <=> L-Homocysteine + Acetate (R01287, EC 2.5.1.49). Catalysed by O-acetylhomoserine (thiol)-lyase: DP1700, DP2506.
- Acyl-[acyl-carrier protein] <=> trans-2,3-Dehydroacyl-[acyl-carrier protein]. Acyl-[acyl-carrier protein] + NADP+ <=> trans-2,3-Dehydroacyl-[acyl-carrier protein] + NADPH + H+ (R01404, EC 1.3.1.10). Catalysed by enoyl-[acyl-carrier protein] reductase I: DP0923, DP1027.
- 5-Methylcytosine <=> Thymine. 5-Methylcytosine + H2O <=> Thymine + Ammonia (R01411, EC 3.5.4.1). Catalysed by cytosine/creatinine deaminase: DP2354.
- Cob(I)alamin <=> Cobamide coenzyme. ATP + Cob(I)alamin <=> Triphosphate + Cobamide coenzyme (R01492, EC 2.5.1.17). Catalysed by cob(I)alamin adenosyltransferase: DP2168.
- Deoxycytidine <=> dCMP. dCMP + H2O <=> Deoxycytidine + Orthophosphate (R01664, EC 3.1.3.5). Catalysed by 5'-nucleotidase: DP1354.
- (R)-S-Lactoylglutathione <=> (R)-Lactate. (R)-S-Lactoylglutathione + H2O <=> Glutathione + (R)-Lactate (R01736, EC 3.1.2.6). Catalysed by hydroxyacylglutathione hydrolase: DP2934.
- O-Acetyl-L-homoserine <=> L-Homoserine. Acetyl-CoA + L-Homoserine <=> CoA + O-Acetyl-L-homoserine (R01776, EC 2.3.1.31). Catalysed by homoserine O-acetyltransferase/O-succinyltransferase: DP1243.
- O-Acetyl-L-homoserine <=> L-Homocysteine. O-Acetyl-L-homoserine + Thiosulfate + Thioredoxin + H+ <=> L-Homocysteine + Sulfite + Thioredoxin disulfide + Acetate (R02026). Catalysed by O-acetylhomoserine (thiol)-lyase: DP1700, DP2506.
- Nicotinamide-beta-riboside <=> Nicotinamide D-ribonucleotide. Nicotinamide D-ribonucleotide + H2O <=> Nicotinamide-beta-riboside + Orthophosphate (R02323, EC 3.1.3.5). Catalysed by 5'-nucleotidase: DP1354.
- Nicotinamide D-ribonucleotide <=> NAD+. ATP + Nicotinamide D-ribonucleotide <=> Diphosphate + NAD+ (R00137, EC 2.7.7.18). Catalysed by nicotinate-nucleotide adenylyltransferase: DP2587.
- Deoxyuridine <=> dUMP. dUMP + H2O <=> Deoxyuridine + Orthophosphate (R02102, EC 3.1.3.5). Catalysed by 5'-nucleotidase: DP1354.
- beta-D-Fructose 6-phosphate <=> alpha-D-Glucose 6-phosphate. alpha-D-Glucose 6-phosphate <=> beta-D-Fructose 6-phosphate (R02740, EC 5.3.1.9). Catalysed by glucose-6-phosphate isomerase: DP0796.
- 2-Deoxy-D-ribose 5-phosphate <=> D-Glyceraldehyde 3-phosphate. 2-Deoxy-D-ribose 5-phosphate <=> D-Glyceraldehyde 3-phosphate + Acetaldehyde (R01066, EC 4.1.2.4). Catalysed by deoxyribose-phosphate aldolase: DP1973.
- 2-Deoxy-D-ribose 5-phosphate <=> Deoxyribose. 2-Deoxy-D-ribose 5-phosphate + ADP <=> Deoxyribose + ATP (R02750, EC 2.7.1.229). Catalysed by deoxyribokinase: DP1974.
- 3-Oxoacyl-[acyl-carrier protein] <=> (3R)-3-Hydroxyacyl-[acyl-carrier protein]. (3R)-3-Hydroxyacyl-[acyl-carrier protein] + NADP+ <=> 3-Oxoacyl-[acyl-carrier protein] + NADPH + H+ (R02767, EC 1.1.1.100). Catalysed by 3-oxoacyl-[acyl-carrier protein] reductase: DP1847, DP2407, DP2495, DP2790.
- (3R)-3-Hydroxyacyl-[acyl-carrier protein] <=> trans-2,3-Dehydroacyl-[acyl-carrier protein]. (3R)-3-Hydroxyacyl-[acyl-carrier protein] <=> trans-2,3-Dehydroacyl-[acyl-carrier protein] + H2O (R10208, EC 4.2.1.59). Catalysed by 3-hydroxyacyl-[acyl-carrier-protein] dehydratase: DP2408, DP2944.
- UDP-N-acetylmuramoyl-L-alanine <=> UDP-N-acetylmuramoyl-L-alanyl-D-glutamate. ATP + UDP-N-acetylmuramoyl-L-alanine + D-Glutamate <=> ADP + Orthophosphate + UDP-N-acetylmuramoyl-L-alanyl-D-glutamate (R02783, EC 6.3.2.9). Catalysed by UDP-N-acetylmuramoylalanine--D-glutamate ligase: DP2899.
- UDPMurNAc(oyl-L-Ala-D-gamma-Glu-L-Lys-D-Ala-D-Ala) <=> MurAc(oyl-L-Ala-D-gamma-Glu-L-Lys-D-Ala-D-Ala)-diphospho-undecaprenol. UDPMurNAc(oyl-L-Ala-D-gamma-Glu-L-Lys-D-Ala-D-Ala) + di-trans,poly-cis-Undecaprenyl phosphate <=> UMP + MurAc(oyl-L-Ala-D-gamma-Glu-L-Lys-D-Ala-D-Ala)-diphospho-undecaprenol (R05629, EC 2.7.8.13). Catalysed by phospho-N-acetylmuramoyl-pentapeptide-transferase: DP2900.
- MurAc(oyl-L-Ala-D-gamma-Glu-L-Lys-D-Ala-D-Ala)-diphospho-undecaprenol <=> Undecaprenyl-diphospho-N-acetylmuramoyl-(N-acetylglucosamine)-L-alanyl-gamma-D-glutamyl-L-lysyl-D-alanyl-D-alanine. MurAc(oyl-L-Ala-D-gamma-Glu-L-Lys-D-Ala-D-Ala)-diphospho-undecaprenol + UDP-N-acetyl-alpha-D-glucosamine <=> Undecaprenyl-diphospho-N-acetylmuramoyl-(N-acetylglucosamine)-L-alanyl-gamma-D-glutamyl-L-lysyl-D-alanyl-D-alanine + UDP (R05662, EC 2.4.1.227). Catalysed by UDP-N-acetylglucosamine--N-acetylmuramyl-(pentapeptide) pyrophosphoryl-undecaprenol N-acetylglucosamine transferase: DP2898.
- XTP <=> Xanthosine 5'-phosphate. XTP + H2O <=> Xanthosine 5'-phosphate + Diphosphate (R02720, EC 3.6.1.66). Catalysed by XTP/dITP diphosphohydrolase: DP0707.
- Pantetheine <=> Pantetheine 4'-phosphate. ATP + Pantetheine <=> ADP + Pantetheine 4'-phosphate (R02971, EC 2.7.1.33). Catalysed by type III pantothenate kinase: DP2278.
- Reduced coenzyme F420 <=> Coenzyme F420. Coenzyme F420 + Hydrogen <=> Reduced coenzyme F420 (R03025, EC 1.12.98.1). Catalysed by coenzyme F420 hydrogenase subunit delta: DP1008.
- UDP-N-acetylmuramoyl-L-alanine <=> UDP-N-acetylmuramate. ATP + UDP-N-acetylmuramate + L-Alanine <=> ADP + Orthophosphate + UDP-N-acetylmuramoyl-L-alanine (R03193, EC 6.3.2.8). Catalysed by UDP-N-acetylmuramate--alanine ligase: DP2897.
- Butanal <=> 1-Butanol. Butanal + NADH + H+ <=> 1-Butanol + NAD+ (R03544, EC 1.1.1.-). Catalysed by butanol dehydrogenase: alcohol dehydrogenase (DP0940), butanalol dehydrogenase (DP0941), NADPH-dependent butanol dehydrogenase (DP2157).
- Butanal <=> 1-Butanol. Butanal + NADPH + H+ <=> 1-Butanol + NADP+ (R03545, EC 1.1.1.-). Catalysed by butanol dehydrogenase: alcohol dehydrogenase, butanalol dehydrogenase, NADPH-dependent butanol dehydrogenase.
- Carbamate <=> Carbamoyl phosphate. ATP + Carbamate <=> ADP + Carbamoyl phosphate (R01395, EC 6.3.5.5). Catalysed by carbamoyl-phosphate synthase large subunit: DP3096; carbamoyl-phosphate synthase small subunit: DP3095.
- D-Allose 6-phosphate <=> D-Allulose 6-phosphate (R09030, EC 5.3.1.6). Catalysed by ribose 5-phosphate isomerase B: DP2787.
- Hydrogen selenide <=> Selenophosphoric acid. ATP + Hydrogen selenide + H2O <=> AMP + Selenophosphoric acid + Orthophosphate (R03595, EC 2.7.9.3). Catalysed by selenide, water dikinase: DP0969.
- Selenophosphoric acid <=> L-Selenocysteinyl-tRNA(Sec). L-Seryl-tRNA(Sec) + Selenophosphoric acid <=> L-Selenocysteinyl-tRNA(Sec) + Orthophosphate (R08219, EC 2.9.1.1). Catalysed by L-seryl-tRNA(Ser) seleniumtransferase: DP1691.
- Glutaminyl-tRNA <=> L-Glutamine. ATP + L-Glutamine + tRNA(Gln) <=> AMP + Diphosphate + Glutaminyl-tRNA (R03652, EC 6.1.1.18). Catalysed by glutaminyl-tRNA synthetase: DP2738.
- Glutaminyl-tRNA <=> L-Glutamyl-tRNA(Gln). Glutaminyl-tRNA + L-Glutamate + Orthophosphate + ADP <=> L-Glutamyl-tRNA(Gln) + L-Glutamine + ATP + H2O (R03905, EC 6.3.5.7). Catalysed by aspartyl-tRNA(Asn)/glutamyl-tRNA(Gln) amidotransferase subunit A: DP0643; aspartyl-tRNA(Asn)/glutamyl-tRNA(Gln) amidotransferase subunit B: DP0714; aspartyl-tRNA(Asn)/glutamyl-tRNA(Gln) amidotransferase subunit C: DP0644.
- L-Selenocystathionine <=> Selenohomocysteine. L-Selenocystathionine + H2O <=> Selenohomocysteine + Ammonia + Pyruvate (R04941, EC 4.4.1.13). Catalysed by cysteine-S-conjugate beta-lyase: DP2948.
- Selenohomocysteine <=> L-Selenomethionine. Selenohomocysteine + 5-Methyltetrahydropteroyltri-L-glutamate <=> L-Selenomethionine + Tetrahydropteroyltri-L-glutamate (R09365, EC 2.1.1.13). Catalysed by 5-methyltetrahydrofolate--homocysteine methyltransferase: DP2201, DP2202.
- L-Selenomethionine <=> Selenomethionyl-tRNA(Met). ATP + L-Selenomethionine + tRNA(Met) <=> AMP + Diphosphate + Selenomethionyl-tRNA(Met) (R04773, EC 6.1.1.10). Catalysed by methionyl-tRNA synthetase: DP0786.
- trans-3-Chloroallyl aldehyde <=> trans-3-Chloro-2-propene-1-ol. trans-3-Chloro-2-propene-1-ol + NAD+ <=> trans-3-Chloroallyl aldehyde + NADH + H+ (R05233, EC 1.1.1.1). Catalysed by alcohol dehydrogenase: DP0955; alcohol dehydrogenase: DP0950, DP0951, DP0952.
- cis-3-Chloroallyl aldehyde <=> cis-3-Chloro-2-propene-1-ol. cis-3-Chloro-2-propene-1-ol + NAD+ <=> cis-3-Chloroallyl aldehyde + NADH + H+ (R05234, EC 1.1.1.1). Catalysed by alcohol dehydrogenase: DP0955; alcohol dehydrogenase: DP0950, DP0951, DP0952.
- Cobalt-precorrin 3 <=> Cobalt-precorrin 4. Cobalt-precorrin 3 + S-Adenosyl-L-methionine <=> Cobalt-precorrin 4 + S-Adenosyl-L-homocysteine (R05809, EC 2.1.1.131). Catalysed by precorrin-3B C17-methyltransferase / cobalt-factor III methyltransferase: DP0224.
- L-Allothreonine <=> Glycine. L-Allothreonine <=> Glycine + Acetaldehyde (R06171, EC 4.1.2.48). Catalysed by threonine aldolase: DP1003.
- (R)-Lipoate <=> Lipoyl-AMP. ATP + (R)-Lipoate <=> Diphosphate + Lipoyl-AMP (R07770, EC 6.3.1.20). Catalysed by lipoate---protein ligase: DP2092, DPPB42.
- Linamarin <=> Acetone cyanohydrin. Linamarin + H2O <=> Acetone cyanohydrin + beta-D-Glucose (R10040, EC 3.2.1.21). Catalysed by beta-glucosidase: DP2448.
- L-Allothreonine <=> L-2-Amino-3-oxobutanoic acid. L-Allothreonine + NADP+ <=> L-2-Amino-3-oxobutanoic acid + NADPH + H+ (R10851, EC 1.1.1.381). Catalysed by 3-hydroxy acid dehydrogenase / malonic semialdehyde reductase: DP0657.
- (S)-2-Aminobutanoate <=> 2-Oxobutanoate. (S)-2-Aminobutanoate + 2-Oxoglutarate <=> 2-Oxobutanoate + L-Glutamate (R10991, EC 2.6.1.42). Catalysed by branched-chain amino acid aminotransferase: DP0085, DP0192.
- (R)-Lipoate <=> Enzyme N6-(lipoyl)lysine. ATP + (R)-Lipoate + [Lipoyl-carrier protein]-L-lysine <=> Protein N6-(lipoyl)lysine + AMP + Diphosphate (R11143, EC 6.3.1.20). Catalysed by lipoate---protein ligase: DP2092, DPPB42.
- Acyl-[acyl-carrier protein] <=> Acyl phosphate. Acyl-[acyl-carrier protein] + Orthophosphate <=> Acyl phosphate + Acyl-carrier protein (R12240, EC 2.3.1.274). Catalysed by phosphate acyltransferase: DP2794, DP2795.
- (R)-Lipoate <=> Lipoylprotein. ATP + (R)-Lipoate + Glycine cleavage system H <=> Lipoylprotein + AMP + Diphosphate (R12433, EC 6.3.1.20). Catalysed by lipoate---protein ligase: DP2092, DPPB42.
- Dihydrolipoate <=> Dihydrolipoyl-AMP. ATP + Dihydrolipoate <=> Dihydrolipoyl-AMP + Diphosphate (R12434). Catalysed by lipoate---protein ligase: DP2092, DPPB42.
- Daidzin <=> Daidzein. Daidzin + H2O <=> Daidzein + beta-D-Glucose (R13051, EC 3.2.1.21). Catalysed by beta-glucosidase: DP2448.
- Acyl-[acyl-carrier protein] + Malonyl-[acyl-carrier protein] <=> 3-Oxoacyl-[acyl-carrier protein] + CO2 + Acyl-carrier protein (R02768, EC 2.3.1.179, 2.3.1.41). Catalysed by 3-oxoacyl-[acyl-carrier-protein] synthase I: DP1840, DP1849; 3-oxoacyl-[acyl-carrier-protein] synthase II: DP1859, DP2403, DP2788.

## Other genes on the map
- DP0982: probable H+-transporting ATPase, plasma membrane-type [K01535; EC 7.1.2.1]
- DP0815: probable ATP synthase, A chain [K02108]
- DP0829: probable ATP synthase, subunit b' (AtpX) [K02109]
- DP0830: probable ATP synthase, subunit b (AtpF) [K02109]
- DP0816: probable ATP synthase, C chain (sodium ion specific) [K02110]
- DP0832: probable ATP synthase, alpha chain (AtpA) [K02111; EC 7.1.2.2, 7.2.2.1]
- DP0834: probable ATP synthase, beta chain (AtpB) [K02112; EC 7.1.2.2, 7.2.2.1]
- DP0831: probable ATP synthase, delta subunit (AtpD) [K02113]
- DP0835: probable ATP synthase, epsilon chain (AtpE) [K02114]
- DP0833: probable ATP synthase, gamma chain (AtpG) [K02115]
- DP2423: related to penicillin-binding protein (PbpA) [K05364]
- DP2417: similar to penicillin-binding protein 1B [K05365; EC 2.4.99.28, 3.4.16.4]
- DP1675: related to penicillin-binding protein 1A [K05366; EC 2.4.99.28, 3.4.16.4]
- DP1083: probable penicillin-binding protein 2 [K05515; EC 3.4.16.4]
- DP2814: related to penicillin-binding protein 4 [Precursor] [K07259; EC 3.4.16.4, 3.4.21.-]

The pathway described above: Metabolic pathways - Desulfotalea psychrophila
KEGG pathway dps01100

## Modules complete in this genome
- Lysine biosynthesis, DAP aminotransferase pathway, aspartate => lysine (M00527)
- Valine/isoleucine biosynthesis, pyruvate => valine / 2-oxobutanoate => isoleucine (M00019)
- Cysteine biosynthesis, serine => cysteine (M00021)
- Shikimate pathway, phosphoenolpyruvate + erythrose-4P => chorismate (M00022)
- Tryptophan biosynthesis, chorismate => tryptophan (M00023)
- Phenylalanine biosynthesis, chorismate => phenylpyruvate => phenylalanine (M00024)
- Ornithine biosynthesis, glutamate => ornithine (M00028)
- Adenine ribonucleotide biosynthesis, IMP => ADP,ATP (M00049)
- Guanine ribonucleotide biosynthesis, IMP => GDP,GTP (M00050)
- Pyrimidine ribonucleotide biosynthesis, UMP => UDP/UTP,CDP/CTP (M00052)
- beta-Oxidation, acyl-CoA synthesis (M00086)
- CMP-KDO biosynthesis, ribulose-5P => CMP-KDO (M00063)
- C1-unit interconversion, prokaryotes (M00140)
- Histidine degradation, histidine => N-formiminoglutamate => glutamate (M00045)
- Citrate cycle, first carbon oxidation, oxaloacetate => 2-oxoglutarate (M00010)
- Citrate cycle, second carbon oxidation, 2-oxoglutarate => oxaloacetate (M00011)
- Glycolysis, core module involving three-carbon compounds (M00002)
- Gluconeogenesis, oxaloacetate => fructose-6P (M00003)
- PRPP biosynthesis, ribose-5P => PRPP (M00005)
- Glycolysis (Embden-Meyerhof pathway), glucose => pyruvate (M00001)
- NAD biosynthesis, aspartate => quinolinate => NAD (M00115)
- Pantothenate biosynthesis, valine/L-aspartate => pantothenate (M00119)
- Citrate cycle (TCA cycle, Krebs cycle) (M00009)
- Proline biosynthesis, glutamate => proline (M00015)
- Coenzyme A biosynthesis, pantothenate => CoA (M00120)
- Cobalamin biosynthesis, cobyrinate a,c-diamide => cobalamin (M00122)
- Biotin biosynthesis, pimeloyl-ACP/CoA => biotin (M00123)
- Glycine cleavage system (M00621)
- Isoleucine biosynthesis, threonine => 2-oxobutanoate => isoleucine (M00570)
- Pimeloyl-ACP biosynthesis, BioC-BioH pathway, malonyl-ACP => pimeloyl-ACP (M00572)
- F-type ATPase, prokaryotes and chloroplasts (M00157)
- Phosphate acetyltransferase-acetate kinase pathway, acetyl-CoA => acetate (M00579)
- Leucine biosynthesis, 2-oxoisovalerate => 2-oxoisocaproate (M00432)
- Fatty acid biosynthesis, elongation (M00083)
- Dissimilatory sulfate reduction, sulfate => H2S (M00596)
- Pyruvate oxidation, pyruvate => acetyl-CoA (M00307)
- Phosphatidylethanolamine (PE) biosynthesis, PA => PS => PE (M00093)
- Arginine biosynthesis, ornithine => arginine (M00844)
- dTDP-L-Rha biosynthesis, Glc-1P => dTDP-L-Rha (M00793)
- Lipoic acid biosynthesis, plants and bacteria, octanoyl-ACP => dihydrolipoyl-E2/H (M00881)
- Proline degradation, proline => glutamate (M00970)
- UDP-GlcNAc biosynthesis, prokaryotes, Fru-6P => UDP-GlcNAc (M00909)
- Thiamine salvage pathway, HMP/HET => TMP (M00899)
- UDP-MurNAc biosynthesis, Fru-6P => UDP-MurNAc (M00995)
- GDP-L-Fuc biosynthesis, GDP-Man => GDP-L-Fuc (M01016)
- UDP-GalNAcA biosynthesis, UDP-GlcNAc => UDP-GalNAcA (M01036)
- PreQ1 biosynthesis, GTP => 7-Aminomethyl-7-deazaguanine (M00988)
- UDP-GlcA/GalA biosynthesis, UDP-Glc => UDP-GlcA => UDP-GalA (M00999)
- GDP-Man biosynthesis, Fru-6P => GDP-Man (M01000)

## Related pathways
- Glycolysis / Gluconeogenesis; Citrate cycle (TCA cycle); Pentose phosphate pathway; Pentose and glucuronate interconversions; Fructose and mannose metabolism; Galactose metabolism; Ascorbate and aldarate metabolism; Fatty acid biosynthesis; Fatty acid degradation; Secondary bile acid biosynthesis; Ubiquinone and other terpenoid-quinone biosynthesis; Oxidative phosphorylation; Arginine biosynthesis; Purine metabolism; Pyrimidine metabolism; Alanine, aspartate and glutamate metabolism; Glycine, serine and threonine metabolism; Monobactam biosynthesis; Cysteine and methionine metabolism; Valine, leucine and isoleucine degradation; Valine, leucine and isoleucine biosynthesis; Lysine biosynthesis; Lysine degradation; Arginine and proline metabolism; Carbapenem biosynthesis; Histidine metabolism; Tyrosine metabolism; Phenylalanine metabolism; Tryptophan metabolism; Phenylalanine, tyrosine and tryptophan biosynthesis; Novobiocin biosynthesis; beta-Alanine metabolism; Taurine and hypotaurine metabolism; Selenocompound metabolism; Cyanoamino acid metabolism; D-Amino acid metabolism; Glutathione metabolism; Starch and sucrose metabolism; Amino sugar and nucleotide sugar metabolism; Streptomycin biosynthesis; Polyketide sugar unit biosynthesis; Acarbose and validamycin biosynthesis; Lipopolysaccharide biosynthesis; O-Antigen nucleotide sugar biosynthesis; Exopolysaccharide biosynthesis; Peptidoglycan biosynthesis; Teichoic acid biosynthesis; Glycerolipid metabolism; Inositol phosphate metabolism; Glycerophospholipid metabolism; Pyruvate metabolism; Chloroalkane and chloroalkene degradation; Naphthalene degradation; Glyoxylate and dicarboxylate metabolism; Nitrotoluene degradation; Propanoate metabolism; Butanoate metabolism; C5-Branched dibasic acid metabolism; One carbon pool by folate; Methane metabolism; Carbon fixation by Calvin cycle; Other carbon fixation pathways; Thiamine metabolism; Riboflavin metabolism; Vitamin B6 metabolism; Nicotinate and nicotinamide metabolism; Pantothenate and CoA biosynthesis; Biotin metabolism; Lipoic acid metabolism; Folate biosynthesis; Porphyrin metabolism; Terpenoid backbone biosynthesis; Nitrogen metabolism; Sulfur metabolism; Degradation of flavonoids; Biosynthesis of various plant secondary metabolites; Biosynthesis of unsaturated fatty acids; Biosynthesis of vancomycin group antibiotics
